Biosynthesis of nucleotide sugars - Helicobacter pylori PeCan4
KEGG pathway hpc01250
Organism: Helicobacter pylori PeCan4 (Prokaryotes > Bacteria > Campylobacterota > Helicobacter)
Genes are placed on KEGG's reference pathway by orthology. The organism may not use every step.
Class: Pathway map

UDP-MurNAc biosynthesis, Fru-6P => UDP-MurNAc (module M00995, complete in this genome)
1) D-Fructose 6-phosphate => D-Glucosamine 6-phosphate. L-Glutamine + D-Fructose 6-phosphate <=> L-Glutamate + D-Glucosamine 6-phosphate (R00768, EC 2.6.1.16). Catalysed by glutamine---fructose-6-phosphate transaminase (isomerizing): HPPC_07500.
2) D-Glucosamine 6-phosphate => alpha-D-Glucosamine 1-phosphate. alpha-D-Glucosamine 1-phosphate <=> D-Glucosamine 6-phosphate (R02060, EC 5.4.2.10). Catalysed by phosphoglucosamine mutase: glmM (HPPC_00380).
3) alpha-D-Glucosamine 1-phosphate => N-Acetyl-alpha-D-glucosamine 1-phosphate. Acetyl-CoA + alpha-D-Glucosamine 1-phosphate <=> CoA + N-Acetyl-alpha-D-glucosamine 1-phosphate (R05332, EC 2.3.1.157). Catalysed by bifunctional UDP-N-acetylglucosamine pyrophosphorylase / glucosamine-1-phosphate N-acetyltransferase: glmU (HPPC_03380).
4) N-Acetyl-alpha-D-glucosamine 1-phosphate => UDP-N-acetyl-alpha-D-glucosamine. UTP + N-Acetyl-alpha-D-glucosamine 1-phosphate <=> Diphosphate + UDP-N-acetyl-alpha-D-glucosamine (R00416, EC 2.7.7.23). Catalysed by bifunctional UDP-N-acetylglucosamine pyrophosphorylase / glucosamine-1-phosphate N-acetyltransferase: glmU.
5) UDP-N-acetyl-alpha-D-glucosamine => UDP-N-acetyl-3-(1-carboxyvinyl)-D-glucosamine. Phosphoenolpyruvate + UDP-N-acetyl-alpha-D-glucosamine <=> UDP-N-acetyl-3-(1-carboxyvinyl)-D-glucosamine + Orthophosphate (R00660, EC 2.5.1.7). Catalysed by UDP-N-acetylglucosamine 1-carboxyvinyltransferase: HPPC_03550.
6) UDP-N-acetyl-3-(1-carboxyvinyl)-D-glucosamine => UDP-N-acetylmuramate. UDP-N-acetylmuramate + NAD+ <=> UDP-N-acetyl-3-(1-carboxyvinyl)-D-glucosamine + NADH + H+ (R03191, EC 1.3.1.98). Catalysed by UDP-N-acetylmuramate dehydrogenase: murB (HPPC_06900). Alternatively: UDP-N-acetylmuramate + NADP+ <=> UDP-N-acetyl-3-(1-carboxyvinyl)-D-glucosamine + NADPH + H+ (R03192, EC 1.3.1.98). Catalysed by UDP-N-acetylmuramate dehydrogenase: murB.

CMP-Pse5Ac7Ac biosynthesis, UDP-GlcNAc => CMP-Pse5Ac7Ac (module M01007, complete in this genome)
1) UDP-N-acetyl-alpha-D-glucosamine => UDP-2-acetamido-2,6-dideoxy-beta-L-arabino-hexos-4-ulose. UDP-N-acetyl-alpha-D-glucosamine <=> UDP-2-acetamido-2,6-dideoxy-beta-L-arabino-hexos-4-ulose + H2O (R09697, EC 4.2.1.115). Catalysed by UDP-N-acetylglucosamine 4,6-dehydratase: HPPC_04255.
2) UDP-2-acetamido-2,6-dideoxy-beta-L-arabino-hexos-4-ulose => UDP-4-amino-4,6-dideoxy-N-acetyl-beta-L-altrosamine. UDP-4-amino-4,6-dideoxy-N-acetyl-beta-L-altrosamine + 2-Oxoglutarate <=> UDP-2-acetamido-2,6-dideoxy-beta-L-arabino-hexos-4-ulose + L-Glutamate (R09825, EC 2.6.1.92). Catalysed by UDP-4-amino-4,6-dideoxy-L-N-acetyl-beta-L-altrosamine transaminase: HPPC_05285.
3) UDP-4-amino-4,6-dideoxy-N-acetyl-beta-L-altrosamine => UDP-2,4-bis(acetamido)-2,4,6-trideoxy-beta-L-altropyranose. UDP-4-amino-4,6-dideoxy-N-acetyl-beta-L-altrosamine + Acetyl-CoA <=> UDP-2,4-bis(acetamido)-2,4,6-trideoxy-beta-L-altropyranose + CoA (R09842, EC 2.3.1.202). Catalysed by UDP-4-amino-4,6-dideoxy-N-acetyl-beta-L-altrosamine N-acetyltransferase: HPPC_01660.
4) UDP-2,4-bis(acetamido)-2,4,6-trideoxy-beta-L-altropyranose => 2,4-Bis(acetamido)-2,4,6-trideoxy-beta-L-altropyranose. UDP-2,4-bis(acetamido)-2,4,6-trideoxy-beta-L-altropyranose + H2O <=> 2,4-Bis(acetamido)-2,4,6-trideoxy-beta-L-altropyranose + UDP (R09834, EC 3.6.1.57). Catalysed by UDP-2,4-diacetamido-2,4,6-trideoxy-beta-L-altropyranose hydrolase: HPPC_01655.
5) 2,4-Bis(acetamido)-2,4,6-trideoxy-beta-L-altropyranose => Pseudaminic acid. 2,4-Bis(acetamido)-2,4,6-trideoxy-beta-L-altropyranose + Phosphoenolpyruvate + H2O <=> Pseudaminic acid + Orthophosphate (R09841, EC 2.5.1.97). Catalysed by pseudaminic acid synthase: HPPC_00900.
6) Pseudaminic acid => CMP-pseudaminic acid. Pseudaminic acid + CTP <=> CMP-pseudaminic acid + Diphosphate (R09843, EC 2.7.7.81). Catalysed by pseudaminic acid cytidylyltransferase: HPPC_01650.

ADP-LDmanHep biosynthesis, sedoheptulose-7P => ADP-LDmanHep (module M00064, complete in this genome)
1) Sedoheptulose 7-phosphate <=> D-glycero-beta-D-manno-Heptose 7-phosphate (R05645, EC 5.3.1.28). Catalysed by D-sedoheptulose 7-phosphate isomerase: HPPC_04330.
2) D-glycero-beta-D-manno-Heptose 7-phosphate => D-glycero-beta-D-manno-Heptose 1,7-bisphosphate. ATP + D-glycero-beta-D-manno-Heptose 7-phosphate <=> ADP + D-glycero-beta-D-manno-Heptose 1,7-bisphosphate (R05646, EC 2.7.1.167). Catalysed by D-beta-D-heptose 7-phosphate kinase / D-beta-D-heptose 1-phosphate adenosyltransferase: HPPC_04335.
3) D-glycero-beta-D-manno-Heptose 1,7-bisphosphate => D-glycero-beta-D-manno-Heptose 1-phosphate. D-glycero-beta-D-manno-Heptose 1,7-bisphosphate + H2O <=> D-glycero-beta-D-manno-Heptose 1-phosphate + Orthophosphate (R05647, EC 3.1.3.82). Catalysed by D-glycero-D-manno-heptose 1,7-bisphosphate phosphatase: HPPC_04345.
4) D-glycero-beta-D-manno-Heptose 1-phosphate => ADP-D-glycero-beta-D-manno-heptose. ATP + D-glycero-beta-D-manno-Heptose 1-phosphate <=> Diphosphate + ADP-D-glycero-beta-D-manno-heptose (R05644, EC 2.7.7.70). Catalysed by D-beta-D-heptose 7-phosphate kinase / D-beta-D-heptose 1-phosphate adenosyltransferase: HPPC_04335.
5) ADP-D-glycero-beta-D-manno-heptose <=> ADP-L-glycero-beta-D-manno-heptose (R05176, EC 5.1.3.20). Catalysed by ADP-L-glycero-D-manno-heptose 6-epimerase: HPPC_04340.

CMP-KDO biosynthesis, ribulose-5P => CMP-KDO (module M00063, complete in this genome)
1) D-Ribulose 5-phosphate => D-Arabinose 5-phosphate. D-Arabinose 5-phosphate <=> D-Ribulose 5-phosphate (R01530, EC 5.3.1.13). Catalysed by arabinose-5-phosphate isomerase: HPPC_06955.
2) D-Arabinose 5-phosphate => 3-Deoxy-D-manno-octulosonate 8-phosphate. 3-Deoxy-D-manno-octulosonate 8-phosphate + Orthophosphate <=> Phosphoenolpyruvate + D-Arabinose 5-phosphate + H2O (R03254, EC 2.5.1.55). Catalysed by 2-dehydro-3-deoxyphosphooctonate aldolase (KDO 8-P synthase): HPPC_00015.
3) 3-Deoxy-D-manno-octulosonate 8-phosphate => 3-Deoxy-D-manno-octulosonate. 3-Deoxy-D-manno-octulosonate 8-phosphate + H2O <=> 3-Deoxy-D-manno-octulosonate + Orthophosphate (R03350, EC 3.1.3.45). Catalysed by 3-deoxy-D-manno-octulosonate 8-phosphate phosphatase (KDO 8-P phosphatase): HPPC_08020.
4) 3-Deoxy-D-manno-octulosonate => CMP-3-deoxy-D-manno-octulosonate. CTP + 3-Deoxy-D-manno-octulosonate <=> Diphosphate + CMP-3-deoxy-D-manno-octulosonate (R03351, EC 2.7.7.38). Catalysed by 3-deoxy-manno-octulosonate cytidylyltransferase (CMP-KDO synthetase): HPPC_01165.

UDP-Glc biosynthesis, Glc => UDP-Glc (module M00549, complete in this genome)
1) alpha-D-Glucose => alpha-D-Glucose 6-phosphate. ATP + alpha-D-Glucose <=> ADP + alpha-D-Glucose 6-phosphate (R01786, EC 2.7.1.2). Catalysed by glucokinase: glk (HPPC_05355).
2) alpha-D-Glucose 6-phosphate => D-Glucose 1-phosphate. D-Glucose 1-phosphate <=> alpha-D-Glucose 6-phosphate (R00959, EC 5.4.2.2). Catalysed by phosphomannomutase / phosphoglucomutase: HPPC_06270.
3) D-Glucose 1-phosphate => UDP-glucose. UTP + D-Glucose 1-phosphate <=> Diphosphate + UDP-glucose (R00289, EC 2.7.7.9). Catalysed by UTP--glucose-1-phosphate uridylyltransferase: HPPC_03560.

GDP-L-Fuc biosynthesis, GDP-Man => GDP-L-Fuc (module M01016, complete in this genome)
1) GDP-mannose => GDP-4-dehydro-6-deoxy-D-mannose. GDP-mannose <=> GDP-4-dehydro-6-deoxy-D-mannose + H2O (R00888, EC 4.2.1.47). Catalysed by GDPmannose 4,6-dehydratase: HPPC_00205.
2) GDP-4-dehydro-6-deoxy-D-mannose => GDP-L-fucose. GDP-L-fucose + NADP+ <=> GDP-4-dehydro-6-deoxy-D-mannose + NADPH + H+ (R05692, EC 1.1.1.271). Catalysed by GDP-L-fucose synthase: HPPC_00210.

GDP-D-Rha4N biosynthesis, Fru-6P => GDP-D-Rha4N (module M01006, partly present)
1) D-Fructose 6-phosphate <=> D-Mannose 6-phosphate. Reaction R00772. No gene is listed for this step.
2) D-Mannose 6-phosphate <=> D-Mannose 1-phosphate (R01818, EC 5.4.2.8). Catalysed by phosphomannomutase / phosphoglucomutase: HPPC_06270.
3) D-Mannose 1-phosphate => GDP-mannose. GTP + D-Mannose 1-phosphate <=> Diphosphate + GDP-mannose (R00885, EC 2.7.7.13). Catalysed by mannose-1-phosphate guanylyltransferase: HPPC_00200.
4) GDP-mannose => GDP-4-dehydro-6-deoxy-D-mannose. Reaction R00888 (HPPC_00205), as in step 1 of module M01016.
5) GDP-4-dehydro-6-deoxy-D-mannose => GDP-4-amino-4,6-dideoxy-alpha-D-mannose. Reaction R10460. No gene is listed for this step.

GDP-DDmanHep biosynthesis, sedoheptulose-7P => GDP-DDmanHep (module M01028, partly present)
1) Sedoheptulose 7-phosphate <=> D-glycero-alpha-D-manno-Heptose 7-phosphate (R09769, EC 5.3.1.28). Catalysed by D-sedoheptulose 7-phosphate isomerase: HPPC_04330.
2) D-glycero-alpha-D-manno-Heptose 7-phosphate => D-glycero-alpha-D-manno-Heptose 1,7-bisphosphate. Reaction R09770. No gene is listed for this step.
3) D-glycero-alpha-D-manno-Heptose 1,7-bisphosphate => D-glycero-alpha-D-manno-Heptose 1-phosphate. D-glycero-alpha-D-manno-Heptose 1,7-bisphosphate + H2O <=> D-glycero-alpha-D-manno-Heptose 1-phosphate + Orthophosphate (R09771, EC 3.1.3.83). Catalysed by D-glycero-D-manno-heptose 1,7-bisphosphate phosphatase: HPPC_04345.
4) D-glycero-alpha-D-manno-Heptose 1-phosphate => GDP-D-glycero-alpha-D-manno-heptose. Reaction R09772. No gene is listed for this step.

Further reactions
* UDP-N-acetyl-2-amino-2-deoxy-D-glucuronate => UDP-2-acetamido-2-deoxy-alpha-D-ribo-hex-3-uluronate. UDP-N-acetyl-2-amino-2-deoxy-D-glucuronate + NAD+ <=> UDP-2-acetamido-2-deoxy-alpha-D-ribo-hex-3-uluronate + NADH + H+ (R10140, EC 1.1.1.335). Catalysed by UDP-N-acetyl-2-amino-2-deoxyglucuronate dehydrogenase: HPPC_03400.
* UDP-glucose <=> UDP-alpha-D-galactose (R00291, EC 5.1.3.2). Catalysed by UDP-glucose 4-epimerase: HPPC_05310.
* alpha-D-Glucose 6-phosphate <=> D-Fructose 6-phosphate (R13199, EC 5.3.1.9). Catalysed by glucose-6-phosphate isomerase: pgi (HPPC_05680).

Modules complete in this genome
* CMP-KDO biosynthesis, ribulose-5P => CMP-KDO (M00063)
* ADP-LDmanHep biosynthesis, sedoheptulose-7P => ADP-LDmanHep (M00064)
* UDP-Glc biosynthesis, Glc => UDP-Glc (M00549)
* UDP-GlcNAc biosynthesis, prokaryotes, Fru-6P => UDP-GlcNAc (M00909)
* UDP-MurNAc biosynthesis, Fru-6P => UDP-MurNAc (M00995)
* GDP-L-Fuc biosynthesis, GDP-Man => GDP-L-Fuc (M01016)
* CMP-Pse5Ac7Ac biosynthesis, UDP-GlcNAc => CMP-Pse5Ac7Ac (M01007)
